One subsystem of AGORA2 Escherichia coli 99 0678, a genome-scale metabolic model of Escherichia coli 99 0678, version 2.01: 4 reactions and 7 genes.

1. Diphosphomevalonate Decarboxylase, Cytosol
   (R)-5-Diphosphomevalonate + ATP => ADP + CO2 + Isopentenyl diphosphate + phosphate  (cytosol)
   Genes: WP_000137640.1
   MetaNetX MNXR68753

2. Isopentenyl-Diphosphate D-Isomerase, EC 5.3.3.2
   Isopentenyl diphosphate <=> Dimethylallyl diphosphate  (cytosol)
   Genes: BD10_RS06440 or WP_001192814.1
   Rhea 23287; KEGG R01123; MetaNetX MNXR100796

3. (2E,6E)-farnesyl-diphosphate diphosphate-lyase(alpha-farnesene-forming)
   Farnesyl diphosphate <=> alpha-Farnesene + Diphosphate  (cytosol)
   Genes: WP_001297933.1 or BD10_RS09205

4. Mevalonate Kinase (ATP) Cytosol
   ATP + (R)-mevalonate => (R)-5-phosphonatomevalonate(3-) + ADP + H+  (cytosol)
   Genes: BD10_RS08850 or WP_001219315.1
   MetaNetX MNXR3507

Subsystem: Squalene and cholesterol synthesis